A KEGG organism pathway
Organism: Bacillus cereus NC7401 (Prokaryotes > Bacteria > Bacilli > Bacillus)
Projected from a reference pathway through KEGG orthologs, so not all of it need apply to this organism.

Reactions:
5-Aminopentanoate <=> 5-Oxopentanoate. 5-Aminopentanoate + 2-Oxoglutarate <=> 5-Oxopentanoate + L-Glutamate (R02274, EC 2.6.1.48). Catalysed by 4-aminobutyrate aminotransferase / (S)-3-amino-2-methylpropionate transaminase / 5-aminovalerate transaminase: BCN_0322.
5-Oxopentanoate <=> Glutarate. 5-Oxopentanoate + NAD+ + H2O <=> Glutarate + NADH + H+ (R02401, EC 1.2.1.20). Catalysed by succinate-semialdehyde dehydrogenase / glutarate-semialdehyde dehydrogenase: BCN_0324.
Acetoacetyl-CoA => Acetyl-CoA. 2 Acetyl-CoA <=> CoA + Acetoacetyl-CoA (R00238, EC 2.3.1.9). Catalysed by acetyl-CoA C-acetyltransferase: BCN_3930, BCN_3441, BCN_5274.
L-Lysine <=> D-Lysine (R00460, EC 5.1.1.10). Catalysed by amino-acid racemase: BCN_4662, BCN_2150.
[Dihydrolipoyllysine-residue succinyltransferase] S-glutaryldihydrolipoyllysine => Glutaryl-CoA. Glutaryl-CoA + Enzyme N6-(dihydrolipoyl)lysine <=> CoA + [Dihydrolipoyllysine-residue succinyltransferase] S-glutaryldihydrolipoyllysine (R02571, EC 2.3.1.61). Catalysed by 2-oxoglutarate dehydrogenase E2 component (dihydrolipoamide succinyltransferase): BCN_1239.
Enzyme N6-(dihydrolipoyl)lysine => Enzyme N6-(lipoyl)lysine. Enzyme N6-(dihydrolipoyl)lysine + NAD+ <=> Enzyme N6-(lipoyl)lysine + NADH + H+ (R07618, EC 1.8.1.4). Catalysed by dihydrolipoyl dehydrogenase: BCN_3870, BCN_4076, BCN_2632.
L-Lysine <=> (3S)-3,6-Diaminohexanoate (R00461, EC 5.4.3.2). Catalysed by lysine 2,3-aminomutase: BCN_2228.
Acetoacetate + Butanoyl-CoA => Acetoacetyl-CoA. Butanoyl-CoA + Acetoacetate <=> Butanoic acid + Acetoacetyl-CoA (R01365, EC 2.8.3.9). Catalysed by acetate CoA/acetoacetate CoA-transferase alpha subunit: BCN_2223; acetate CoA/acetoacetate CoA-transferase beta subunit: BCN_2224.
D-Lysine <=> 6-Amino-2-oxohexanoate. D-Lysine + 2-Oxo acid <=> 6-Amino-2-oxohexanoate + D-Amino acid (R02851, EC 2.6.1.21). Catalysed by D-alanine transaminase: BCN_2184, BCN_5156.
4-Trimethylammoniobutanal => 4-Trimethylammoniobutanoate. 4-Trimethylammoniobutanal + NAD+ + H2O <=> 4-Trimethylammoniobutanoate + NADH + H+ (R03283, EC 1.2.1.3). Catalysed by aldehyde dehydrogenase (NAD+): BCN_3357, BCN_2693, BCN_1259.

This pathway is Lysine degradation - Bacillus cereus NC7401.
KEGG pathway bnc00310
Class: Metabolism > Amino acid metabolism
